One subsystem of 69823.0 (lanl/friendlyNets), a genome-scale metabolic model of Selenomonas sputigena: 7 reactions and 6 genes.
The model file names no subsystems; reactions are grouped by the subsystem or pathway that their identifiers have in BiGG, VMH, KEGG or MetaCyc, so a group may be only a fragment of its pathway.

- Maltose + H2O -> 2 D-Glucose in the cytosol. maltose glucohydrolase (EC 3.2.1.20), encoded by WP_265070272.1.
- Maltose + Maltotetraose <-> D-Glucose + Maltopentaose in the cytosol. Amylomaltase (maltotetraose) (EC 2.4.1.25, 2.4.1.8, 3.2.1.20), encoded by WP_265070384.1.
- Phosphate + Maltose <-> beta-D-Glucose 1-phosphate + D-Glucose in the cytosol. Maltose:phosphate 1-beta-D-glucosyltransferase (EC 2.4.1.8), encoded by WP_265070387.1.
- Maltose + Maltopentaose <-> Maltohexaose + D-Glucose in the cytosol. Amylomaltase (maltopentaose) (EC 2.4.1.25, 2.4.1.8, 3.2.1.20), encoded by WP_265070384.1.
- Amylotriose + Maltose <-> D-Glucose + Maltotetraose in the cytosol. Amylomaltase (maltotriose) (EC 2.4.1.25, 2.4.1.8, 3.2.1.20), encoded by WP_265070384.1.
- ATP + Glucose-1-phosphate -> ADPglucose + PPi in the cytosol. ATP:alpha-D-glucose-1-phosphate adenylyltransferase (EC 2.7.7.27), encoded by WP_265070388.1 and WP_009645892.1.
- CTP + Glucose-1-phosphate -> PPi + CDP-glucose in the cytosol. CTP:alpha-D-glucose-1-phosphate cytidylyltransferase (EC 2.7.7.33), encoded by WP_265070999.1.

Subsystem: Starch and sucrose metabolism